Inorganic Ion Transport and Metabolism in an organism or community that the file does not name
Subsystem of MIT1002-GEM (C-CoMP-STC/GEM-mit1002), a genome-scale metabolic model of an organism or community that the file does not name. It holds 7 reactions and 19 genes.
The model file names no subsystems; reactions are grouped by the subsystem or pathway that their identifiers have in BiGG, VMH, KEGG or MetaCyc, so a group may be only a fragment of its pathway.

1. nickel transport via ABC system (rxn05174_c0), EC 3.6.3.24
   H2O [cytosol] + ATP [cytosol] + Ni2+ [extracellular space] => ADP [cytosol] + Phosphate [cytosol] + H+ [cytosol] + Ni2+ [cytosol]
   Genes: WP_049587894.1 and G_WP_049587891.1 [WP_049587891.1]

2. sulfate-transporting ATPase (rxn05153_c0), EC 3.6.3.25
   H2O [cytosol] + ATP [cytosol] + Sulfate [extracellular space] => ADP [cytosol] + Phosphate [cytosol] + Sulfate [cytosol] + H+ [cytosol]
   Genes: cysZ [WP_014979262.1]

3. Proton sodium antiport (rxn05209_c0)
   H+ [cytosol] + Na+ [extracellular space] <=> H+ [extracellular space] + Na+ [cytosol]
   Genes: G_WP_049588566.1 [WP_049588566.1] or nhaA [WP_049588342.1] or G_WP_049588361.1 [WP_049588361.1] or nhaA [WP_049588342.1] or (G_WP_014948348.1 [WP_014948348.1] and G_WP_049585898.1 [WP_049585898.1]) or (nhaC [WP_049587550.1] and nhaC [WP_049585654.1] and nhaC [WP_049586283.1]) or nhaB [WP_049587735.1] or G_WP_049588117.1 [WP_049588117.1]

4. magnesium transport in/out via permease (no H+) (rxn05616_c0), EC 1.A.35.-.-
   Mg [cytosol] <=> Mg [extracellular space]
   Genes: mgtE [WP_014948338.1] and G_WP_014977961.1 [WP_014977961.1]

5. ATP phosphohydrolase (ferric-ion-transporting) (rxn05195_c0), EC 3.6.3.30
   H2O [cytosol] + ATP [cytosol] + fe3 [extracellular space] => ADP [cytosol] + Phosphate [cytosol] + H+ [cytosol] + fe3 [cytosol]
   Genes: fbpA [WP_049587125.1] and fbpB [WP_014975321.1] and G_WP_039226913.1 [WP_039226913.1]

6. Cobalt (Co+2) ABC transporter (periplasm) (rxn08239_c0)
   H2O [cytosol] + ATP [cytosol] + Co2+ [extracellular space] => ADP [cytosol] + Phosphate [cytosol] + H+ [cytosol] + Co2+ [cytosol]
   Genes: G_WP_049586595.1 [WP_049586595.1]

7. Uptake of divalent copper by CopCD (rxn05212_c0)
   Cu2+ [extracellular space] => Cu2+ [cytosol]
   Genes: copC [WP_012516837.1] and copD [WP_049587497.1]

Genes: WP_049587894.1, G_WP_049587891.1, cysZ, G_WP_049588566.1, nhaA, G_WP_049588361.1, G_WP_014948348.1, G_WP_049585898.1, nhaC, nhaB, G_WP_049588117.1, mgtE, G_WP_014977961.1, fbpA, fbpB, G_WP_039226913.1, G_WP_049586595.1, copC, copD